Legionella pneumophila subsp. pneumophila str. Philadelphia 1 SEED model (ModelSEED/ProjectNotebooks): Arginine and Ornithine Degradation
Organism: Legionella pneumophila subsp. pneumophila str. Philadelphia 1
5 reactions and 5 genes.

- L-Arginine + Succinyl-CoA => CoA + H+ + N2-Succinyl-L-arginine in the cytosol. succinyl-CoA:L-arginine N2-succinyltransferase (EC 2.3.1.109), encoded by peg.536.
- 2 H2O + 2 H+ + N2-Succinyl-L-arginine => CO2 + 2 NH3 + N2-Succinyl-L-ornithine in the cytosol. N2-succinyl-L-arginine iminohydrolase (decarboxylating) (EC 3.5.3.23), encoded by peg.538.
- H2O + NAD + N-Succinyl-L-glutamate 5-semialdehyde <=> NADH + 2 H+ + N-Succinyl-L-glutamate in the cytosol. N-succinyl-L-glutamate 5-semialdehyde:NAD+ oxidoreductase (EC 1.2.1.71), encoded by peg.537.
- 2 H2O + NAD + 1-Pyrroline-5-carboxylate <=> NADH + L-Glutamate + H+ in the cytosol. L-1-Pyrroline-5-carboxylate:NAD+ oxidoreductase (EC 1.5.1.12), encoded by peg.520.
- Ornithine => NH3 + H+ + L-Proline in the cytosol. L-Ornithine ammonia-lyase(cyclizing) (EC 4.3.1.12), encoded by peg.1038.

Genes: peg.536, peg.537, peg.520, peg.538, peg.1038